Fatty acid degradation in Streptococcus thermophilus (strain ATCC BAA-491 / LMD-9)
Subsystem of Path2Models BMID000000140502, a genome-scale metabolic model of Streptococcus thermophilus (strain ATCC BAA-491 / LMD-9). It holds 2 reactions.
The model assigns no subsystems; reactions are grouped by the KEGG pathway of their KEGG reaction, so a group may be only a fragment of its pathway. Arrows are two-way because the pipeline did not curate directions.

- H2O + trans-dec-2-enoyl-CoA <-> (S)-3-hydroxydecanoyl-CoA in the intracellular. (S)-Hydroxydecanoyl-CoA hydro-lyase (EC 4.2.1.17, 4.2.1.74), no gene assigned. KEGG R04744.
- H2O + crotonoyl-CoA(4-) <-> (S)-3-hydroxybutanoyl-CoA(4-) in the intracellular. (S)-3-Hydroxybutanoyl-CoA hydro-lyase (EC 4.2.1.-, 4.2.1.116, 4.2.1.17, 4.2.1.55), no gene assigned. KEGG R03026.